# Microbial metabolism in diverse environments - Lentilactobacillus parabuchneri
KEGG pathway lpar01120
Organism: Lentilactobacillus parabuchneri (Prokaryotes > Bacteria > Bacilli > Lentilactobacillus)
Genes are placed on KEGG's reference pathway by orthology. The organism may not use every step.
Class: Pathway map

## Pentose phosphate pathway, oxidative phase, glucose-6P => ribulose-5P (module M00006, complete in this genome)
(1) beta-D-Glucose 6-phosphate <=> D-Glucono-1,5-lactone 6-phosphate. beta-D-Glucose 6-phosphate + NADP+ <=> D-Glucono-1,5-lactone 6-phosphate + NADPH + H+ (R02736, EC 1.1.1.363, 1.1.1.49). Catalysed by glucose-6-phosphate 1-dehydrogenase: FAM21731_01240. Alternatively: beta-D-Glucose 6-phosphate + NAD+ <=> D-Glucono-1,5-lactone 6-phosphate + NADH + H+ (R10907, EC 1.1.1.363). Catalysed by glucose-6-phosphate 1-dehydrogenase: FAM21731_01240.
(2) D-Glucono-1,5-lactone 6-phosphate <=> 6-Phospho-D-gluconate. D-Glucono-1,5-lactone 6-phosphate + H2O <=> 6-Phospho-D-gluconate (R02035, EC 3.1.1.31). Catalysed by 6-phosphogluconolactonase: FAM21731_00986, FAM21731_01414.
(3) 6-Phospho-D-gluconate <=> D-Ribulose 5-phosphate. 6-Phospho-D-gluconate + NADP+ <=> D-Ribulose 5-phosphate + CO2 + NADPH + H+ (R01528, EC 1.1.1.44). Catalysed by 6-phosphogluconate dehydrogenase: FAM21731_01239, FAM21731_01290. Alternatively: 6-Phospho-D-gluconate + NAD+ <=> D-Ribulose 5-phosphate + CO2 + NADH + H+ (R10221, EC 1.1.1.343). Catalysed by 6-phosphogluconate dehydrogenase: FAM21731_01239, FAM21731_01290.

## Phosphate acetyltransferase-acetate kinase pathway, acetyl-CoA => acetate (module M00579, complete in this genome)
(1) Acetyl-CoA <=> Acetyl phosphate. Acetyl-CoA + Orthophosphate <=> CoA + Acetyl phosphate (R00230, EC 2.3.1.8). Catalysed by phosphate acetyltransferase: FAM21731_02069.
(2) Acetyl phosphate <=> Acetate. ATP + Acetate <=> ADP + Acetyl phosphate (R00315, EC 2.7.2.1). Catalysed by acetate kinase: FAM21731_01304, FAM21731_02512.

## Pentose phosphate pathway (Pentose phosphate cycle) (module M00004, partly present)
(1) beta-D-Glucose 6-phosphate <=> D-Glucono-1,5-lactone 6-phosphate. Reaction R02736 (FAM21731_01240), as in step 1 of module M00006. Alternatively: Reaction R10907 (FAM21731_01240), as in step 1 of module M00006.
(2) D-Glucono-1,5-lactone 6-phosphate <=> 6-Phospho-D-gluconate. Reaction R02035 (FAM21731_00986, FAM21731_01414), as in step 2 of module M00006.
(3) 6-Phospho-D-gluconate <=> D-Ribulose 5-phosphate. Reaction R01528 (FAM21731_01239, FAM21731_01290), as in step 3 of module M00006. Alternatively: Reaction R10221 (FAM21731_01239, FAM21731_01290), as in step 3 of module M00006.
(4) D-Ribulose 5-phosphate <=> D-Xylulose 5-phosphate (R01529, EC 5.1.3.1). Catalysed by ribulose-phosphate 3-epimerase: FAM21731_02331.
(5) From the product of step 3: D-Ribulose 5-phosphate <=> D-Ribose 5-phosphate. D-Ribose 5-phosphate <=> D-Ribulose 5-phosphate (R01056, EC 5.3.1.6). Catalysed by ribose 5-phosphate isomerase A: FAM21731_01973.
(6) D-Ribose 5-phosphate + D-Xylulose 5-phosphate <=> Sedoheptulose 7-phosphate + D-Glyceraldehyde 3-phosphate. Reaction R01641. No gene is listed for this step.
(7) Sedoheptulose 7-phosphate + D-Glyceraldehyde 3-phosphate <=> D-Erythrose 4-phosphate + D-Fructose 6-phosphate. Reaction R08575. No gene is listed for this step.
(8) D-Erythrose 4-phosphate + D-Xylulose 5-phosphate <=> D-Fructose 6-phosphate + D-Glyceraldehyde 3-phosphate. Reaction R01067. No gene is listed for this step.
(9) D-Fructose 6-phosphate <=> alpha-D-Glucose 6-phosphate. alpha-D-Glucose 6-phosphate <=> D-Fructose 6-phosphate (R13199, EC 5.3.1.9). Catalysed by glucose-6-phosphate isomerase: FAM21731_01158.
(10) alpha-D-Glucose 6-phosphate <=> beta-D-Glucose 6-phosphate (R02739, EC 5.3.1.9). Catalysed by glucose-6-phosphate isomerase: FAM21731_01158.

## Semi-phosphorylative Entner-Doudoroff pathway, gluconate => glycerate-3P (module M00308, partly present)
(1) D-Gluconic acid <=> 2-Dehydro-3-deoxy-D-gluconate. Reaction R01538. No gene is listed for this step.
(2) 2-Dehydro-3-deoxy-D-gluconate <=> 2-Dehydro-3-deoxy-6-phospho-D-gluconate. ATP + 2-Dehydro-3-deoxy-D-gluconate <=> ADP + 2-Dehydro-3-deoxy-6-phospho-D-gluconate (R01541, EC 2.7.1.45). Catalysed by 2-dehydro-3-deoxygluconokinase: FAM21731_00296, FAM21731_00324, FAM21731_00968.
(3) 2-Dehydro-3-deoxy-6-phospho-D-gluconate <=> D-Glyceraldehyde 3-phosphate + Pyruvate (R05605, EC 4.1.2.14). Catalysed by 2-dehydro-3-deoxyphosphogluconate aldolase / (4S)-4-hydroxy-2-oxoglutarate aldolase: FAM21731_00325, FAM21731_00919, FAM21731_00969.
(4) D-Glyceraldehyde 3-phosphate <=> 3-Phospho-D-glyceroyl phosphate. D-Glyceraldehyde 3-phosphate + Orthophosphate + NAD+ <=> 3-Phospho-D-glyceroyl phosphate + NADH + H+ (R01061, EC 1.2.1.12). Catalysed by glyceraldehyde 3-phosphate dehydrogenase (phosphorylating): FAM21731_01322, FAM21731_02057.
(5) 3-Phospho-D-glyceroyl phosphate <=> 3-Phospho-D-glycerate. ATP + 3-Phospho-D-glycerate <=> ADP + 3-Phospho-D-glyceroyl phosphate (R01512, EC 2.7.2.3). Catalysed by phosphoglycerate kinase: FAM21731_02058.

## C4-dicarboxylic acid cycle, NADP - malic enzyme type (module M00172, partly present)
(1) Phosphoenolpyruvate <=> Oxaloacetate. Orthophosphate + Oxaloacetate <=> H2O + Phosphoenolpyruvate + CO2 (R00345, EC 4.1.1.31). Catalysed by phosphoenolpyruvate carboxylase: FAM21731_00072.
(2) Oxaloacetate <=> (S)-Malate. Reaction R00343. No gene is listed for this step.
(3) (S)-Malate <=> Pyruvate + CO2. Reaction R00216. No gene is listed for this step.
(4) Pyruvate <=> Phosphoenolpyruvate. ATP + Pyruvate + Orthophosphate <=> AMP + Phosphoenolpyruvate + Diphosphate (R00206, EC 2.7.9.1). Catalysed by pyruvate, orthophosphate dikinase: FAM21731_01546.

## Further reactions
  Acetyl-CoA <=> Malonyl-CoA. ATP + Acetyl-CoA + HCO3- <=> ADP + Orthophosphate + Malonyl-CoA (R00742, EC 6.4.1.2). Catalysed by acetyl-CoA carboxylase, biotin carboxylase subunit: FAM21731_01767; acetyl-CoA carboxylase carboxyl transferase subunit alpha: FAM21731_01769; acetyl-CoA carboxylase carboxyl transferase subunit beta: FAM21731_01768; acetyl-CoA carboxylase biotin carboxyl carrier protein: FAM21731_01765.
  Fumarate <=> (S)-Malate. (S)-Malate <=> Fumarate + H2O (R01082, EC 4.2.1.2). Catalysed by fumarate hydratase, class II: FAM21731_01126.
  (S)-3-Hydroxybutanoyl-CoA <=> Acetoacetyl-CoA. (S)-3-Hydroxybutanoyl-CoA + NAD+ <=> Acetoacetyl-CoA + NADH + H+ (R01975, EC 1.1.1.35). Catalysed by 3-hydroxyacyl-CoA dehydrogenase: FAM21731_00990, FAM21731_01107, FAM21731_01947.
  Acetoacetyl-CoA <=> Acetyl-CoA. 2 Acetyl-CoA <=> CoA + Acetoacetyl-CoA (R00238, EC 2.3.1.9). Catalysed by acetyl-CoA C-acetyltransferase: FAM21731_01216.
  2-Hydroxymuconate <=> gamma-Oxalocrotonate (R03966, EC 5.3.2.6). Catalysed by 4-oxalocrotonate tautomerase: FAM21731_02402.
  Acetaldehyde <=> Acetyl-CoA. Acetaldehyde + CoA + NAD+ <=> Acetyl-CoA + NADH + H+ (R00228, EC 1.2.1.10). Catalysed by acetaldehyde dehydrogenase / alcohol dehydrogenase: FAM21731_01252.
  2-Hydroxy-5-methyl-cis,cis-muconate <=> 2-Oxo-5-methyl-cis-muconate (R05389, EC 5.3.2.6). Catalysed by 4-oxalocrotonate tautomerase: FAM21731_02402.
  2-Oxoglutarate <=> L-Glutamate. L-Glutamate + NADP+ + H2O <=> 2-Oxoglutarate + Ammonia + NADPH + H+ (R00248, EC 1.4.1.13, 1.4.1.4). Catalysed by glutamate dehydrogenase (NADP+): FAM21731_00801; glutamate synthase (NADPH) large chain: FAM21731_00831; glutamate synthase (NADPH) small chain: FAM21731_00832.
  D-Glyceraldehyde 3-phosphate <=> Glycerone phosphate (R01015, EC 5.3.1.1). Catalysed by triosephosphate isomerase (TIM): FAM21731_02059.
  5-Oxopentanoate <=> Glutarate. 5-Oxopentanoate + NAD+ + H2O <=> Glutarate + NADH + H+ (R02401, EC 1.2.1.20). Catalysed by succinate-semialdehyde dehydrogenase / glutarate-semialdehyde dehydrogenase: FAM21731_00610.
  Glycine <=> L-Serine. 5,10-Methylenetetrahydrofolate + Glycine + H2O <=> Tetrahydrofolate + L-Serine (R00945, EC 2.1.2.1). Catalysed by glycine hydroxymethyltransferase: FAM21731_00035.
  Hydroxypyruvate <=> D-Glycerate. D-Glycerate + NAD+ <=> Hydroxypyruvate + NADH + H+ (R01388, EC 1.1.1.29). Catalysed by glycerate dehydrogenase: FAM21731_02703.
  D-Glycerate <=> 2-Phospho-D-glycerate. D-Glycerate + ATP <=> 2-Phospho-D-glycerate + ADP (R08572, EC 2.7.1.165). Catalysed by glycerate 2-kinase: FAM21731_01032.
  2-Phospho-D-glycerate <=> Phosphoenolpyruvate. 2-Phospho-D-glycerate <=> Phosphoenolpyruvate + H2O (R00658, EC 4.2.1.11). Catalysed by enolase 1/2/3: FAM21731_02060.
  4-Methylbenzyl alcohol <=> p-Tolualdehyde. 4-Methylbenzyl alcohol + NAD+ <=> p-Tolualdehyde + NADH + H+ (R05282, EC 1.1.1.90). Catalysed by aryl-alcohol dehydrogenase: FAM21731_00084, FAM21731_01518.
  2-Methylbenzyl alcohol <=> 2-Methylbenzaldehyde. 2-Methylbenzyl alcohol + NAD+ <=> 2-Methylbenzaldehyde + NADH + H+ (R05348, EC 1.1.1.90). Catalysed by aryl-alcohol dehydrogenase: FAM21731_00084, FAM21731_01518.
  3-Methylbenzyl alcohol <=> 3-Methylbenzaldehyde. 3-Methylbenzyl alcohol + NAD+ <=> 3-Methylbenzaldehyde + NADH + H+ (R05347, EC 1.1.1.90). Catalysed by aryl-alcohol dehydrogenase: FAM21731_00084, FAM21731_01518.
  (3S)-3-Hydroxyadipyl-CoA <=> 3-Oxoadipyl-CoA. (3S)-3-Hydroxyadipyl-CoA + NAD+ <=> 3-Oxoadipyl-CoA + NADH + H+ (R06941, EC 1.1.1.35). Catalysed by 3-hydroxyacyl-CoA dehydrogenase: FAM21731_00990, FAM21731_01107, FAM21731_01947.
  Formate + Tetrahydrofolate <=> 10-Formyltetrahydrofolate. Tetrahydrofolate + Formate + ATP <=> ADP + Orthophosphate + 10-Formyltetrahydrofolate (R00943, EC 6.3.4.3). Catalysed by formate--tetrahydrofolate ligase: FAM21731_02379.
  10-Formyltetrahydrofolate <=> 5,10-Methenyltetrahydrofolate. 5,10-Methenyltetrahydrofolate + H2O <=> 10-Formyltetrahydrofolate + H+ (R01655, EC 3.5.4.9). Catalysed by methylenetetrahydrofolate dehydrogenase (NADP+) / methenyltetrahydrofolate cyclohydrolase: FAM21731_02314.
  5,10-Methenyltetrahydrofolate <=> 5,10-Methylenetetrahydrofolate. 5,10-Methylenetetrahydrofolate + NADP+ <=> 5,10-Methenyltetrahydrofolate + NADPH (R01220, EC 1.5.1.5). Catalysed by methylenetetrahydrofolate dehydrogenase (NADP+) / methenyltetrahydrofolate cyclohydrolase: FAM21731_02314.
  5,10-Methylenetetrahydrofolate <=> 5-Methyltetrahydrofolate. 5-Methyltetrahydrofolate + NAD+ <=> 5,10-Methylenetetrahydrofolate + NADH + H+ (R07168, EC 1.5.1.54). Catalysed by methylenetetrahydrofolate reductase (NADH): FAM21731_00637.
  D-Galactonate <=> 2-Dehydro-3-deoxy-D-galactonate. D-Galactonate <=> 2-Dehydro-3-deoxy-D-galactonate + H2O (R03033, EC 4.2.1.6). Catalysed by galactonate dehydratase: FAM21731_00921, FAM21731_01569.
  L-Aspartate <=> 4-Phospho-L-aspartate. ATP + L-Aspartate <=> ADP + 4-Phospho-L-aspartate (R00480, EC 2.7.2.4). Catalysed by aspartate kinase: FAM21731_01095, FAM21731_01422.
  4-Phospho-L-aspartate <=> L-Aspartate 4-semialdehyde. L-Aspartate 4-semialdehyde + Orthophosphate + NADP+ <=> 4-Phospho-L-aspartate + NADPH + H+ (R02291, EC 1.2.1.11). Catalysed by aspartate-semialdehyde dehydrogenase: FAM21731_01430.
  L-Ribulose 5-phosphate <=> D-Xylulose 5-phosphate (R05850, EC 5.1.3.4). Catalysed by L-ribulose-5-phosphate 4-epimerase: FAM21731_00527.
  D-Galacturonate <=> D-Tagaturonate (R01983, EC 5.3.1.12). Catalysed by glucuronate isomerase: FAM21731_00971, FAM21731_01300.
  Benzyl alcohol <=> Benzaldehyde. Benzyl alcohol + NAD+ <=> Benzaldehyde + NADH + H+ (R01763, EC 1.1.1.90). Catalysed by aryl-alcohol dehydrogenase: FAM21731_00084, FAM21731_01518.
  Glycolaldehyde <=> Glycolate. Glycolaldehyde + NAD+ + H2O <=> Glycolate + NADH + H+ (R01333, EC 1.2.1.21). Catalysed by lactaldehyde dehydrogenase / glycolaldehyde dehydrogenase: FAM21731_00083.
  Glycolate <=> Glyoxylate. Glycolate + NAD+ <=> Glyoxylate + NADH + H+ (R00717, EC 1.1.1.29). Catalysed by glycerate dehydrogenase: FAM21731_02703.
  Pyruvate <=> Phosphoenolpyruvate. ATP + Pyruvate <=> ADP + Phosphoenolpyruvate (R00200, EC 2.7.1.40). Catalysed by pyruvate kinase: FAM21731_02434.
  Pyruvate <=> Acetyl-CoA. Pyruvate + CoA + NAD+ <=> Acetyl-CoA + CO2 + NADH + H+ (R00209, EC 1.2.1.104). Catalysed by pyruvate dehydrogenase E1 component subunit alpha: FAM21731_00180; pyruvate dehydrogenase E1 component subunit beta: FAM21731_00179; dihydrolipoyl dehydrogenase: FAM21731_00177; pyruvate dehydrogenase E2 component (dihydrolipoyllysine-residue acetyltransferase): FAM21731_00178.
  Succinate semialdehyde <=> Succinate. Succinate semialdehyde + NAD+ + H2O <=> Succinate + NADH + H+ (R00713, EC 1.2.1.16). Catalysed by succinate-semialdehyde dehydrogenase / glutarate-semialdehyde dehydrogenase: FAM21731_00610.
  Succinate semialdehyde <=> Succinate. Succinate semialdehyde + NADP+ + H2O <=> Succinate + NADPH + H+ (R00714, EC 1.2.1.16, 1.2.1.79). Catalysed by succinate-semialdehyde dehydrogenase / glutarate-semialdehyde dehydrogenase: FAM21731_00610.
  L-Glutamate <=> L-Glutamine. 2 L-Glutamate + NADP+ <=> L-Glutamine + 2-Oxoglutarate + NADPH + H+ (R00114, EC 1.4.1.13). Catalysed by glutamate synthase (NADPH) large chain: FAM21731_00831; glutamate synthase (NADPH) small chain: FAM21731_00832.
  2-Oxoglutarate <=> Succinyl-CoA. 2-Oxoglutarate + CoA + NAD+ <=> Succinyl-CoA + CO2 + NADH + H+ (R08549, EC 1.2.1.105). Catalysed by dihydrolipoyl dehydrogenase: FAM21731_00177.
  3-Phospho-D-glycerate <=> 3-Phosphonooxypyruvate. 3-Phospho-D-glycerate + NAD+ <=> 3-Phosphonooxypyruvate + NADH + H+ (R01513, EC 1.1.1.95). Catalysed by D-3-phosphoglycerate dehydrogenase / 2-oxoglutarate reductase: FAM21731_00085, FAM21731_00315, FAM21731_00706, FAM21731_00982.
  D-Fructose 6-phosphate <=> D-Erythrose 4-phosphate. D-Fructose 6-phosphate + Orthophosphate <=> Acetyl phosphate + D-Erythrose 4-phosphate + H2O (R00761, EC 4.1.2.22). Catalysed by xylulose-5-phosphate/fructose-6-phosphate phosphoketolase: FAM21731_01263, FAM21731_01435.
  D-Ribose 5-phosphate <=> 5-Phospho-alpha-D-ribose 1-diphosphate. ATP + D-Ribose 5-phosphate <=> AMP + 5-Phospho-alpha-D-ribose 1-diphosphate (R01049, EC 2.7.6.1). Catalysed by ribose-phosphate pyrophosphokinase: FAM21731_00191, FAM21731_01845.
  L-Serine <=> 5,10-Methylenetetrahydromethanopterin. L-Serine + 5,6,7,8-Tetrahydromethanopterin <=> 5,10-Methylenetetrahydromethanopterin + Glycine + H2O (R09099, EC 2.1.2.1). Catalysed by glycine hydroxymethyltransferase: FAM21731_00035.
  2-Phospho-D-glycerate <=> 3-Phospho-D-glycerate (R01518, EC 5.4.2.11). Catalysed by 2,3-bisphosphoglycerate-dependent phosphoglycerate mutase: FAM21731_00345, FAM21731_01971.
  alpha-D-Glucose 6-phosphate <=> beta-D-Fructose 6-phosphate (R02740, EC 5.3.1.9). Catalysed by glucose-6-phosphate isomerase: FAM21731_01158.
  Formate <=> CO2. Formate + NAD+ <=> H+ + CO2 + NADH (R00519, EC 1.17.1.9). Catalysed by formate dehydrogenase: FAM21731_00988.
  D-Gluconic acid <=> 6-Phospho-D-gluconate. ATP + D-Gluconic acid <=> ADP + 6-Phospho-D-gluconate (R01737, EC 2.7.1.12). Catalysed by gluconokinase: FAM21731_01303, FAM21731_01775.
  2-Dehydro-3-deoxy-D-gluconate <=> (4S)-4,6-Dihydroxy-2,5-dioxohexanoate. 2-Dehydro-3-deoxy-D-gluconate + NAD+ <=> (4S)-4,6-Dihydroxy-2,5-dioxohexanoate + NADH + H+ (R01542, EC 1.1.1.127). Catalysed by 2-dehydro-3-deoxy-D-gluconate 5-dehydrogenase: FAM21731_00967, FAM21731_00983, FAM21731_01340.
  L-Aspartate 4-semialdehyde <=> (2S,4S)-4-Hydroxy-2,3,4,5-tetrahydrodipicolinate. L-Aspartate 4-semialdehyde + Pyruvate <=> (2S,4S)-4-Hydroxy-2,3,4,5-tetrahydrodipicolinate + H2O (R10147, EC 4.3.3.7). Catalysed by 4-hydroxy-tetrahydrodipicolinate synthase: FAM21731_01427.
  2-Oxohept-3-enedioate <=> 2,4-Dihydroxyhept-2-enedioate. 2-Oxohept-3-enedioate + H2O <=> 2,4-Dihydroxyhept-2-enedioate (R04132, EC 4.2.1.-). Catalysed by 2-oxo-hept-3-ene-1,7-dioate hydratase: FAM21731_00110.
  D-Tagaturonate <=> D-Fructuronate (R11624, EC 5.1.2.7). Catalysed by tagaturonate epimerase: FAM21731_00972.
  (S)-Allantoin <=> Allantoate. (S)-Allantoin + H2O <=> Allantoate (R02425, EC 3.5.2.5). Catalysed by allantoinase: FAM21731_01338.
  Ammonia <=> L-Glutamine. ATP + L-Glutamate + Ammonia <=> ADP + Orthophosphate + L-Glutamine (R00253, EC 6.3.1.2). Catalysed by glutamine synthetase: FAM21731_02299.
  Allantoate <=> (S)-Ureidoglycine. Allantoate + H2O <=> (S)-Ureidoglycine + Ammonia + CO2 (R02423, EC 3.5.3.9). Catalysed by allantoate deiminase: FAM21731_01227.
  Acrylic acid <=> Acrylamide. Acrylic acid + Ammonia <=> Acrylamide + H2O (R05551, EC 3.5.1.4). Catalysed by amidase: FAM21731_00947, FAM21731_01265.
  3'-Phosphoadenylyl sulfate <=> Adenylyl sulfate. 3'-Phosphoadenylyl sulfate + H2O <=> Adenylyl sulfate + Orthophosphate (R00508, EC 3.1.3.7). Catalysed by bifunctional oligoribonuclease and PAP phosphatase NrnA: FAM21731_02542.
  O-Succinyl-L-homoserine + Hydrogen sulfide <=> L-Homocysteine + Succinate (R01288, EC 2.5.1.48). Catalysed by cystathionine gamma-synthase: FAM21731_00285.
  Carbamoyl phosphate <=> Ammonia + CO2. ATP + Ammonia + HCO3- <=> ADP + Carbamoyl phosphate + H2O (R00150, EC 2.7.2.2). Catalysed by carbamate kinase: FAM21731_00499.
  D-Glucose 1-phosphate <=> UDP-glucose. UTP + D-Glucose 1-phosphate <=> Diphosphate + UDP-glucose (R00289, EC 2.7.7.9). Catalysed by UTP--glucose-1-phosphate uridylyltransferase: FAM21731_02044.
  (R)-Lactate <=> Pyruvate. (R)-Lactate + NAD+ <=> Pyruvate + NADH + H+ (R00704, EC 1.1.1.28). Catalysed by D-lactate dehydrogenase: FAM21731_00693, FAM21731_01128, FAM21731_01995, FAM21731_02496.
  Ethanol <=> Acetaldehyde. Ethanol + NAD+ <=> Acetaldehyde + NADH + H+ (R00754, EC 1.1.1.1). Catalysed by acetaldehyde dehydrogenase / alcohol dehydrogenase: FAM21731_01252; alcohol dehydrogenase, propanol-preferring: FAM21731_02052, FAM21731_02271.
  alpha-D-Glucose <=> beta-D-Glucose (R01602, EC 5.1.3.3). Catalysed by aldose 1-epimerase: FAM21731_01305.
  beta-D-Glucose <=> beta-D-Glucose 6-phosphate. ATP + beta-D-Glucose <=> ADP + beta-D-Glucose 6-phosphate (R01600, EC 2.7.1.2). Catalysed by glucokinase: FAM21731_02293.
  alpha-D-Glucose <=> alpha-D-Glucose 6-phosphate. ATP + alpha-D-Glucose <=> ADP + alpha-D-Glucose 6-phosphate (R01786, EC 2.7.1.2). Catalysed by glucokinase: FAM21731_02293.
  D-Glucose 1-phosphate <=> alpha-D-Glucose 6-phosphate (R00959, EC 5.4.2.2). Catalysed by phosphoglucomutase: FAM21731_01332.
  Butanal <=> Butanoyl-CoA. Butanal + CoA + NAD+ <=> Butanoyl-CoA + NADH + H+ (R01172, EC 1.2.1.10). Catalysed by acetaldehyde dehydrogenase / alcohol dehydrogenase: FAM21731_01252.
  Benzoyl phosphate <=> Benzoate. Benzoyl phosphate + H2O <=> Benzoate + Orthophosphate (R01421, EC 3.6.1.7). Catalysed by acylphosphatase: FAM21731_02276.
  D-Glucuronate <=> D-Fructuronate (R01482, EC 5.3.1.12). Catalysed by glucuronate isomerase: FAM21731_00971, FAM21731_01300.
  Pyridoxine <=> Pyridoxal. Pyridoxine + NADP+ <=> Pyridoxal + NADPH + H+ (R01708, EC 1.1.1.65). Catalysed by pyridoxine 4-dehydrogenase: FAM21731_00648.
  L-Homoserine <=> O-Phospho-L-homoserine. ATP + L-Homoserine <=> ADP + O-Phospho-L-homoserine (R01771, EC 2.7.1.39). Catalysed by homoserine kinase: FAM21731_01092, FAM21731_01962.
  O-Phospho-L-homoserine <=> L-Threonine. O-Phospho-L-homoserine + H2O <=> L-Threonine + Orthophosphate (R01466, EC 4.2.3.1). Catalysed by threonine synthase: FAM21731_01093.
  L-Homoserine <=> L-Aspartate 4-semialdehyde. L-Homoserine + NAD+ <=> L-Aspartate 4-semialdehyde + NADH + H+ (R01773, EC 1.1.1.3). Catalysed by homoserine dehydrogenase: FAM21731_01094.
  L-Homoserine <=> L-Aspartate 4-semialdehyde. L-Homoserine + NADP+ <=> L-Aspartate 4-semialdehyde + NADPH + H+ (R01775, EC 1.1.1.3). Catalysed by homoserine dehydrogenase: FAM21731_01094.
  L-Homoserine <=> O-Succinyl-L-homoserine. Succinyl-CoA + L-Homoserine <=> CoA + O-Succinyl-L-homoserine (R01777, EC 2.3.1.46). Catalysed by homoserine O-succinyltransferase/O-acetyltransferase: FAM21731_01656.
  Testosterone <=> Androstenedione. Testosterone + NAD+ <=> Androstenedione + NADH + H+ (R01836, EC 1.1.1.51). Catalysed by 3(or 17)beta-hydroxysteroid dehydrogenase: FAM21731_00863.
  Testosterone <=> Androstenedione. Testosterone + NADP+ <=> Androstenedione + NADPH + H+ (R01838, EC 1.1.1.51). Catalysed by 3(or 17)beta-hydroxysteroid dehydrogenase: FAM21731_00863.
  (S)-Lactaldehyde <=> (S)-Lactate. (S)-Lactaldehyde + NAD+ + H2O <=> (S)-Lactate + NADH + H+ (R01446, EC 1.2.1.22). Catalysed by lactaldehyde dehydrogenase / glycolaldehyde dehydrogenase: FAM21731_00083.
  (S)-Lactate <=> Pyruvate. (S)-Lactate + NAD+ <=> Pyruvate + NADH + H+ (R00703, EC 1.1.1.27). Catalysed by L-lactate dehydrogenase: FAM21731_00698, FAM21731_00701, FAM21731_01866.
  (S)-Lactate <=> (S)-Malate. (S)-Malate <=> (S)-Lactate + CO2 (R11074, EC 4.1.1.101). Catalysed by malolactic enzyme: FAM21731_01127.
  D-Mannonate <=> D-Fructuronate. D-Mannonate + NAD+ <=> D-Fructuronate + NADH + H+ (R02454, EC 1.1.1.57). Catalysed by fructuronate reductase: FAM21731_01299.
  (4R,7R)-4-Isopropenyl-7-methyl-2-oxo-oxepanone <=> (3R)-6-Hydroxy-3-isopropenyl-heptanoate. (4R,7R)-4-Isopropenyl-7-methyl-2-oxo-oxepanone + H2O <=> (3R)-6-Hydroxy-3-isopropenyl-heptanoate (R06390, EC 3.1.1.83). Catalysed by epsilon-lactone hydrolase: FAM21731_00450.
  epsilon-Caprolactone <=> 6-Hydroxyhexanoic acid. epsilon-Caprolactone + H2O <=> 6-Hydroxyhexanoic acid (R03751, EC 3.1.1.83). Catalysed by epsilon-lactone hydrolase: FAM21731_00450.
  N-Succinyl-LL-2,6-diaminoheptanedioate <=> LL-2,6-Diaminoheptanedioate. N-Succinyl-LL-2,6-diaminoheptanedioate + H2O <=> Succinate + LL-2,6-Diaminoheptanedioate (R02734, EC 3.5.1.18). Catalysed by succinyl-diaminopimelate desuccinylase: FAM21731_00800, FAM21731_01550.
  LL-2,6-Diaminoheptanedioate <=> meso-2,6-Diaminoheptanedioate (R02735, EC 5.1.1.7). Catalysed by diaminopimelate epimerase: FAM21731_01421.
  meso-2,6-Diaminoheptanedioate <=> L-Lysine. meso-2,6-Diaminoheptanedioate <=> L-Lysine + CO2 (R00451, EC 4.1.1.20). Catalysed by diaminopimelate decarboxylase: FAM21731_01424.
  2-Carboxy-2,5-dihydro-5-oxofuran-2-acetate <=> 2-Oxo-2,3-dihydrofuran-5-acetate. 2-Carboxy-2,5-dihydro-5-oxofuran-2-acetate <=> 2-Oxo-2,3-dihydrofuran-5-acetate + CO2 (R03470, EC 4.1.1.44). Catalysed by 4-carboxymuconolactone decarboxylase: FAM21731_01646.
  3-Hydroxy-5-methylhex-4-enoyl-CoA <=> 5-Methyl-3-oxo-4-hexenoyl-CoA. 3-Hydroxy-5-methylhex-4-enoyl-CoA + NAD+ <=> 5-Methyl-3-oxo-4-hexenoyl-CoA + NADH + H+ (R08094, EC 1.1.1.35). Catalysed by 3-hydroxyacyl-CoA dehydrogenase: FAM21731_00990, FAM21731_01107, FAM21731_01947.
  2-Aminoethylphosphonate <=> Phosphonoacetaldehyde. 2-Aminoethylphosphonate + Pyruvate <=> Phosphonoacetaldehyde + L-Alanine (R04152, EC 2.6.1.37). Catalysed by 2-aminoethylphosphonate-pyruvate transaminase: FAM21731_01353.
  O-Phospho-L-serine <=> 3-Phosphonooxypyruvate. O-Phospho-L-serine + 2-Oxoglutarate <=> 3-Phosphonooxypyruvate + L-Glutamate (R04173, EC 2.6.1.52). Catalysed by phosphoserine aminotransferase: FAM21731_00705.
  2,3,4,5-Tetrahydrodipicolinate <=> (2S,4S)-4-Hydroxy-2,3,4,5-tetrahydrodipicolinate. 2,3,4,5-Tetrahydrodipicolinate + NAD+ + H2O <=> (2S,4S)-4-Hydroxy-2,3,4,5-tetrahydrodipicolinate + NADH + H+ (R04198, EC 1.17.1.8). Catalysed by 4-hydroxy-tetrahydrodipicolinate reductase: FAM21731_01428.
  2,3,4,5-Tetrahydrodipicolinate <=> (2S,4S)-4-Hydroxy-2,3,4,5-tetrahydrodipicolinate. 2,3,4,5-Tetrahydrodipicolinate + NADP+ + H2O <=> (2S,4S)-4-Hydroxy-2,3,4,5-tetrahydrodipicolinate + NADPH + H+ (R04199, EC 1.17.1.8). Catalysed by 4-hydroxy-tetrahydrodipicolinate reductase: FAM21731_01428.
  N-Succinyl-LL-2,6-diaminoheptanedioate <=> N-Succinyl-2-L-amino-6-oxoheptanedioate. N-Succinyl-LL-2,6-diaminoheptanedioate + 2-Oxoglutarate <=> N-Succinyl-2-L-amino-6-oxoheptanedioate + L-Glutamate (R04475, EC 2.6.1.17). Catalysed by acetylornithine/N-succinyldiaminopimelate aminotransferase: FAM21731_01661.
  Chloroacetic acid <=> Glycolate. Chloroacetic acid + H2O <=> Glycolate + Hydrochloric acid (R05287, EC 3.8.1.2). Catalysed by 2-haloacid dehalogenase: FAM21731_00817.
  trans-3-Chloro-2-propene-1-ol <=> trans-3-Chloroallyl aldehyde. trans-3-Chloro-2-propene-1-ol + NAD+ <=> trans-3-Chloroallyl aldehyde + NADH + H+ (R05233, EC 1.1.1.1). Catalysed by acetaldehyde dehydrogenase / alcohol dehydrogenase: FAM21731_01252; alcohol dehydrogenase, propanol-preferring: FAM21731_02052, FAM21731_02271.
  cis-3-Chloro-2-propene-1-ol <=> cis-3-Chloroallyl aldehyde. cis-3-Chloro-2-propene-1-ol + NAD+ <=> cis-3-Chloroallyl aldehyde + NADH + H+ (R05234, EC 1.1.1.1). Catalysed by acetaldehyde dehydrogenase / alcohol dehydrogenase: FAM21731_01252; alcohol dehydrogenase, propanol-preferring: FAM21731_02052, FAM21731_02271.
  D-Mannonate <=> 2-Dehydro-3-deoxy-D-gluconate. D-Mannonate <=> 2-Dehydro-3-deoxy-D-gluconate + H2O (R05606, EC 4.2.1.8). Catalysed by mannonate dehydratase: FAM21731_00297, FAM21731_00326.
  (4S,7R)-4-Isopropenyl-7-methyl-2-oxo-oxepanone <=> (3S)-6-Hydroxy-3-isopropenyl-heptanoate. (4S,7R)-4-Isopropenyl-7-methyl-2-oxo-oxepanone + H2O <=> (3S)-6-Hydroxy-3-isopropenyl-heptanoate (R06392, EC 3.1.1.83). Catalysed by epsilon-lactone hydrolase: FAM21731_00450.
  1-Hydroxymethylnaphthalene <=> 1-Naphthaldehyde. 1-Hydroxymethylnaphthalene + NAD+ <=> 1-Naphthaldehyde + NADH + H+ (R06917, EC 1.1.1.1). Catalysed by acetaldehyde dehydrogenase / alcohol dehydrogenase: FAM21731_01252; alcohol dehydrogenase, propanol-preferring: FAM21731_02052, FAM21731_02271.
  (2-Naphthyl)methanol <=> 2-Naphthaldehyde. (2-Naphthyl)methanol + NAD+ <=> 2-Naphthaldehyde + NADH + H+ (R06927, EC 1.1.1.1). Catalysed by acetaldehyde dehydrogenase / alcohol dehydrogenase: FAM21731_01252; alcohol dehydrogenase, propanol-preferring: FAM21731_02052, FAM21731_02271.
  2-Phenylacetamide <=> Phenylacetic acid. 2-Phenylacetamide + H2O <=> Phenylacetic acid + Ammonia (R02540, EC 3.5.1.4). Catalysed by amidase: FAM21731_00947, FAM21731_01265.
  Benzamide <=> Benzoate. Benzamide + H2O <=> Benzoate + Ammonia (R05590, EC 3.5.1.4). Catalysed by amidase: FAM21731_00947, FAM21731_01265.
  Epiandrosterone <=> 5alpha-Androstane-3,17-dione. Epiandrosterone + NAD+ <=> 5alpha-Androstane-3,17-dione + NADH + H+ (R09956, EC 1.1.1.51). Catalysed by 3(or 17)beta-hydroxysteroid dehydrogenase: FAM21731_00863.
  Dehydroepiandrosterone <=> 5-Androstene-3,17-dione. Dehydroepiandrosterone + NAD+ <=> 5-Androstene-3,17-dione + NADH + H+ (R09957, EC 1.1.1.51). Catalysed by 3(or 17)beta-hydroxysteroid dehydrogenase: FAM21731_00863.

## Other genes on the map
  FAM21731_00966: 4-deoxy-L-threo-5-hexosulose-uronate ketol-isomerase 1 [K01815; EC 5.3.1.17]

## Modules complete in this genome
  Pentose phosphate pathway, oxidative phase, glucose-6P => ribulose-5P (M00006)
  Phosphate acetyltransferase-acetate kinase pathway, acetyl-CoA => acetate (M00579)
